Phosphonate and phosphinate metabolism in Pseudomonas putida KT2440
Subsystem of RA2 (SystemsBioinformatics/pub-data), a genome-scale metabolic model of Pseudomonas putida KT2440. It holds 5 reactions and 7 genes.

reaction | equation | compartment | EC | gene rule | PMID
R04152: (2-Aminoethyl)phosphonate:pyruvate aminotransferase | Pyruvate + 2-Aminoethylphosphonate ⇌ L-Alanine + Phosphonoacetaldehyde | system | 2.6.1.37 | PP_2209 | -
R00747: 2-Phosphonoacetaldehyde phosphonohydrolase | H2O + Phosphonoacetaldehyde ⇌ Orthophosphate + Acetaldehyde | system | 3.11.1.1 | PP_2208 | -
R08871: acetyl-CoA:demethylphosphinothricin N-acetyltransferase | Acetyl-CoA + Demethylphosphinothricin ⇌ CoA + N-Acetyldemethylphosphinothricin | system | 2.3.1.183 | PP_4846 or PP_1924 | -
R08938: acetyl-CoA:phosphinothricin N-acetyltransferase | Acetyl-CoA + L-Phosphinothricin ⇌ CoA + N-Acetylphosphinothricin | system | 2.3.1.183 | PP_4846 or PP_1924 | -
R10185: ATP:methylphosphonate 5-triphosphoribosyltransferase | ATP + Methylphosphonate → Adenine + alpha-D-Ribose 1-methylphosphonate 5-triphosphate | system | 2.7.8.37 | PP_3220 or PP_4453 or PP_4150 | -